One subsystem of Path2Models BMID000000141106, a genome-scale metabolic model of Shewanella woodyi (strain ATCC 51908 / MS32): 13 reactions and 18 genes.
The model assigns no subsystems; reactions are grouped by the KEGG pathway of their KEGG reaction, so a group may be only a fragment of its pathway. Arrows are two-way because the pipeline did not curate directions.

1. 4-aminobutanal:NAD+ 1-oxidoreductase, EC 1.2.1.-, 1.2.1.19, 1.2.1.3
   H2O + 4-ammoniobutanal + NAD(+) <=> 2 H(+) + NADH(2-) + 4-aminobutanoate  (intracellular)
   Genes: Swoo_0813 or Swoo_2254
   KEGG R02549

2. 3-Oxopropanoate:NAD+ oxidoreductase (decarboxylating, CoA-acetylating), EC 1.2.1.-, 1.2.1.18, 1.2.1.27
   CoA + 3-oxopropanoate + NAD(+) <=> NADH(2-) + CO(2) + acetyl-CoA(4-)  (intracellular)
   Genes: Swoo_1113 or Swoo_3201 or MetaCyc_GI2C_1130_MONOMER or MetaCyc_GI2C_3303_MONOMER
   KEGG R00705

3. 3-Oxopropanoate:NADP+ oxidoreductase (decarboxylating, CoA-acetylating), EC 1.2.1.-, 1.2.1.18
   CO(2) + acetyl-CoA(4-) + NADPH <=> CoA + 3-oxopropanoate + NADP(+)  (intracellular)
   Genes: Swoo_1113 or Swoo_3201
   KEGG R00706

4. L-Alanine:3-oxopropanoate aminotransferase, EC 2.6.1.18
   3-oxopropanoate + L-alanine zwitterion <=> beta-alanine zwitterion + pyruvate  (intracellular)
   Genes: Swoo_1114 or Swoo_3862 or MetaCyc_GI2C_1131_MONOMER
   KEGG R00907

5. beta-alanine:2-oxoglutarate aminotransferase, EC 2.6.1.19, 2.6.1.55
   3-oxopropanoate + L-glutamate <=> beta-alanine zwitterion + 2-oxoglutarate  (intracellular)
   Genes: Swoo_3862 or Swoo_1114
   KEGG R00908

6. (R)-Pantoate:beta-alanine ligase (AMP-forming), EC 6.3.2.1
   H(+) + diphosphate(3-) + AMP + (R)-pantothenate <=> beta-alanine zwitterion + ATP + (R)-pantoate  (intracellular)
   Genes: Swoo_3803 or MetaCyc_GI2C_3935_MONOMER
   KEGG R02473

7. L-aspartate 1-carboxy-lyase (beta-alanine-forming), EC 4.1.1.11, 4.1.1.15
   H(+) + L-aspartate(1-) <=> CO(2) + beta-alanine zwitterion  (intracellular)
   Genes: Swoo_3135 or Swoo_4739
   KEGG R00489

8. 3-aminopropanal:NAD+ oxidoreductase, EC 1.2.1.-, 1.2.1.19, 1.2.1.3, 1.2.1.5, 1.2.1.8
   H2O + 3-ammoniopropanal + NAD(+) <=> 2 H(+) + NADH(2-) + beta-alanine zwitterion  (intracellular)
   Genes: Swoo_0813 or Swoo_2254
   KEGG R00904

9. N-Carbamoyl-beta-alanine amidohydrolase, EC 3.5.1.6
   2 H(+) + H2O + N-carbamoyl-beta-alaninate <=> CO(2) + beta-alanine zwitterion + NH4(+)  (intracellular)
   KEGG R00905

10. 5,6-Dihydrouracil:NADP+ oxidoreductase, EC 1.3.1.1, 1.3.1.2
   H(+) + uracil + NADPH <=> NADP(+) + 5,6-dihydrouracil  (intracellular)
   KEGG R00978

11. 5,6-Dihydrouracil amidohydrolase, EC 3.5.2.2
   H2O + 5,6-dihydrouracil <=> H(+) + N-carbamoyl-beta-alaninate  (intracellular)
   Genes: MetaCyc_GI2C_4246_MONOMER
   KEGG R02269

12. S-adenosylmethioninamine:spermidine 3-aminopropyltransferase, EC 2.5.1.16, 2.5.1.22
   H(+) + 5'-S-methyl-5'-thioadenosine + spermine(4+) <=> spermidine(3+) + S-adenosylmethioninaminium  (intracellular)
   Genes: Swoo_0724 or MetaCyc_GI2C_944_MONOMER
   KEGG R02869

13. 3-Hydroxypropionyl-CoA hydro-lyase, EC 4.2.1.116, 4.2.1.17
   H2O + acryloyl-CoA(4-) <=> 3-hydroxypropanoyl-CoA(4-)  (intracellular)
   Genes: Swoo_0021 or Swoo_3026
   KEGG R03045

Genes: Swoo_0813, Swoo_2254, Swoo_0724, MetaCyc_GI2C_944_MONOMER, Swoo_0021, Swoo_3026, Swoo_1113, Swoo_3201, MetaCyc_GI2C_1130_MONOMER, MetaCyc_GI2C_3303_MONOMER, Swoo_1114, Swoo_3862, MetaCyc_GI2C_1131_MONOMER, Swoo_3803, MetaCyc_GI2C_3935_MONOMER, Swoo_3135, Swoo_4739, MetaCyc_GI2C_4246_MONOMER

Subsystem: beta-Alanine metabolism